Glyoxylate and dicarboxylate metabolism in an organism or community that the file does not name
Subsystem of GCM_P1_P3 (itsamit/GCM), a genome-scale metabolic model of an organism or community that the file does not name. It holds 15 reactions and 16 genes.
The model file names no subsystems; reactions are grouped by the subsystem or pathway that their identifiers have in BiGG, VMH, KEGG or MetaCyc, so a group may be only a fragment of its pathway.

1. isocitrate glyoxylate lyase succinate forming (rxn00336_c0ml), EC 4.1.3.1
   Isocitrate ⇌ Succinate + Glyoxalate  (c0ml)
   Genes: fig|6666666.1000594.peg.662

2. 2 oxoglutarate glyoxylate succinaldehydetransferase decarboxylating (rxn00332_c0ml), EC 2.2.1.5
   2-Hydroxy-3-oxoadipate + CO2 ⇌ 2-Oxoglutarate + Glyoxalate + H+  (c0ml)
   Genes: fig|6666666.1000594.peg.1499

3. L-Glutamate:ferredoxin oxidoreductase (transaminating) (rxn12822_c0ml), EC 1.4.7.1
   2 L-Glutamate + 2 Oxidizedferredoxin ⇌ 2-Oxoglutarate + L-Glutamine + 2 H+ + 2 Reducedferredoxin  (c0ml)
   Genes: fig|6666666.1000594.peg.1334

4. rxn03440 (rxn03440_c0ml), EC 4.2.1.148
   L-erythro-3-Methylmalyl-CoA ⇌ Mesaconyl-CoA + H2O  (c0ml)
   Genes: fig|6666666.1000594.peg.1985 or fig|6666666.1000594.peg.1318

5. 10-Formyltetrahydrofolate amidohydrolase (rxn00691_c0ml), EC 3.5.1.10
   H2O + 10-Formyltetrahydrofolate → Formate + H+ + Tetrahydrofolate  (c0ml)
   Genes: fig|6666666.1000594.peg.411

6. glycine synthase (rxn00908_c0ml), EC 1.4.4.2, 1.8.1.4, 2.1.2.10
   NAD + Glycine + Tetrahydrofolate ⇌ NADH + CO2 + NH3 + 5-10-Methylenetetrahydrofolate  (c0ml)
   Genes: fig|6666666.1000594.peg.427

7. glycolaldehyde:NAD+ oxidoreductase (rxn00979_c0ml), EC 1.2.1.21
   NAD + H2O + Glycolaldehyde → NADH + Glycolate + 2 H+  (c0ml)
   Genes: unknown gene

8. Glycolate oxygen 2 oxidoreductase (rxn00333_c0ml), EC 1.1.3.15
   Glycolate + O2 → H2O2 + Glyoxalate  (c0ml)
   Genes: fig|6666666.1000594.peg.963 and unknown gene

9. isocitrate glyoxylate lyase succinate forming (rxn00336_c0csp), EC 4.1.3.1
   Isocitrate ⇌ Glyoxalate + Succinate  (c0csp)
   Genes: fig|6666666.1000126.peg.3580

10. 4 hydroxy 2 oxoglutarate glyoxylate lyase pyruvate forming (rxn00328_c0csp), EC 4.1.3.16, 4.1.3.42
   4-Hydroxy-2-oxoglutarate ⇌ Pyruvate + Glyoxalate  (c0csp)
   Genes: (fig|6666666.1000126.peg.2304 and fig|6666666.1000126.peg.2304) or fig|6666666.1000126.peg.2304

11. 2 oxoglutarate glyoxylate succinaldehydetransferase decarboxylating (rxn00332_c0csp), EC 2.2.1.5
   2-Hydroxy-3-oxoadipate + CO2 ⇌ 2-Oxoglutarate + Glyoxalate + H+  (c0csp)
   Genes: fig|6666666.1000126.peg.2040

12. rxn03440 (rxn03440_c0csp), EC 4.2.1.148
   L-erythro-3-Methylmalyl-CoA ⇌ Mesaconyl-CoA + H2O  (c0csp)
   Genes: fig|6666666.1000126.peg.1165

13. 10-Formyltetrahydrofolate amidohydrolase (rxn00691_c0csp), EC 3.5.1.10
   H2O + 10-Formyltetrahydrofolate → Formate + H+ + Tetrahydrofolate  (c0csp)
   Genes: fig|6666666.1000126.peg.1811

14. glycine synthase (rxn00908_c0csp), EC 1.4.4.2, 1.8.1.4, 2.1.2.10
   NAD + Glycine + Tetrahydrofolate ⇌ NADH + CO2 + NH3 + 5-10-Methylenetetrahydrofolate  (c0csp)
   Genes: fig|6666666.1000126.peg.2973

15. 2-Phosphoglycolate phosphohydrolase (rxn00980_c0csp), EC 3.1.3.18
   2-Phosphoglycolate + H2O → Glycolate + Phosphate  (c0csp)
   Genes: fig|6666666.1000126.peg.538 or fig|6666666.1000126.peg.540